1886.0 (lanl/friendlyNets): Porphyrin and chlorophyll metabolism
Organism: Streptomyces albidoflavus
43 reactions and 33 genes.
The model file names no subsystems; reactions are grouped by the subsystem or pathway that their identifiers have in BiGG, VMH, KEGG or MetaCyc, so a group may be only a fragment of its pathway.

reaction | equation | compartment | EC | gene rule | PMID
rxn03384_c0: Uroporphyrinogen I carboxy-lyase | UroporphyrinogenI + 4 H+ => CoproporphyrinogenI + 4 CO2 | cytosol | 4.1.1.37 | QXQ27899.1 | -
rxn02775_c0: S-Adenosyl-L-methionine:precorrin-4 C20-methyltransferase | Precorrin 2 + S-Adenosyl-L-methionine <=> Precorrin 3A + S-Adenosyl-homocysteine + H+ | cytosol | 2.1.1.130 | QXQ24342.1 | -
rxn03534_c0: Precorrin 5 <=> Precorrin 6X | S-Adenosyl-L-methionine + Precorrin 5 + H2O <=> S-Adenosyl-homocysteine + Acetate + Precorrin 6A + 2 H+ | cytosol | 2.1.1.152 | QXQ23479.1 | -
rxn03514_c0: S-adenosyl-L-methionine:precorrin-4 C11 methyltransferase | Precorrin 4 + S-Adenosyl-L-methionine <=> S-Adenosyl-homocysteine + H+ + Precorrin 5 | cytosol | 2.1.1.133 | QXQ24340.1 | -
rxn03513_c0: S-Adenosyl-L-methionine:precorrin-3B C17-methyltransferase | Precorrin 3B + S-Adenosyl-L-methionine <=> S-Adenosyl-homocysteine + 2 H+ + Precorrin 4 | cytosol | 2.1.1.131 | QXQ24342.1 or QXQ24071.1 | -
rxn07588_c0: rxn07588 | Cobalt-precorrin 6B + S-Adenosyl-L-methionine <=> S-Adenosyl-homocysteine + H+ + Cobalt-precorrin 7 | cytosol | 2.1.1.-, 2.1.1.132 | QXQ23769.1 | -
rxn39860_c0: S-adenosyl-L-methionine:cobalt-precorrin-7 C5-methyltransferase | S-Adenosyl-L-methionine + Cobalt-precorrin 7 <=> S-Adenosyl-homocysteine + H+ + Cobalt-precorrin 8 | cytosol | 2.1.1.289 | QXQ23769.1 | -
rxn07589_c0: S-adenosyl-L-methionine:precorrin-7 C15-methyltransferase (C-12-decarboxylating) | Cobalt-precorrin 7 + S-Adenosyl-L-methionine => Cobalt-precorrin 8 + CO2 + S-Adenosyl-homocysteine | cytosol | 2.1.1.196 | QXQ23769.1 | -
rxn03492_c0: precorrin-6Y:NADP+ oxidoreductase | NADP + Precorrin 6B <=> NADPH + H+ + Precorrin 6A | cytosol | 1.3.1.54 | QXQ24341.1 | -
rxn03532_c0: precorrin-3A,NADH:oxygen oxidoreductase (20-hydroxylating) | NADH + O2 + 2 H+ + Precorrin 3A => H2O + NAD + Precorrin 3B | cytosol | 1.14.13.83 | QXQ24344.1 | -
rxn03535_c0: ATP:cob(I)yrinic acid-a,c-diamide Cobeta-adenosyltransferase | Cob(I)yrinate diamide + ATP + H+ => Triphosphate + Adenosyl cobyrinate diamide | cytosol | 2.5.1.17 | QXQ27250.1 or QXQ24069.1 | -
rxn03540_c0: adenosylcobyric acid synthase (glutamine-hydrolysing) | 4 H2O + 4 ATP + 4 L-Glutamine + Adenosyl cobyrinate diamide => 4 ADP + 4 Phosphate + 4 L-Glutamate + 4 H+ + Adenosylcobyric acid | cytosol | 6.3.5.10 | QXQ24067.1 | -
rxn06937_c0: L-Glutamate:tRNA(Glu) ligase (AMP-forming) | tRNA-Glu + ATP + L-Glutamate => L-Glutamyl-tRNA-Glu + PPi + AMP + H+ | cytosol | 6.1.1.17, 6.1.1.24 | QXQ27427.1 or QXQ27427.1 | -
rxn06591_c0: L-glutamate-semialdehyde: NADP+ oxidoreductase(L-glutamyl-tRNA(Glu)-forming) | NADPH + H+ + L-Glutamyl-tRNA-Glu <=> NADP + L-Glutamate1-semialdehyde + tRNA-Glu | cytosol | 1.2.1.70 | QXQ25388.1 | -
rxn01629_c0: (S)-4-Amino-5-oxopentanoate 4,5-aminomutase | 5-Aminolevulinate <=> L-Glutamate1-semialdehyde | cytosol | 5.4.3.8 | QXQ25366.1 | -
rxn04384_c0: adenosylcobyric acid:(R)-1-aminopropan-2-yl phosphate ligase | (R)-1-Aminopropan-2-yl phosphate + Adenosylcobyric acid + ATP => Adenosyl cobinamide phosphate + ADP + Phosphate + H+ | cytosol | 6.3.1.10 | QXQ24066.1 | -
rxn03537_c0: Adenosyl cobinamide phosphate guanyltransferase | GTP + Adenosyl cobinamide phosphate => Adenosylcobinamide-GDP + PPi + H+ | cytosol | 2.7.7.62 | QXQ24305.1 | -
rxn03538_c0: Adenosylcobalamin 5'-phosphate synthase | alpha-Ribazole + Adenosylcobinamide-GDP <=> Calomide + H+ + GMP | cytosol | 2.7.8.26 | QXQ24309.1 | -
rxn05054_c0: adenosylcobyric acid:(R)-1-aminopropan-2-ol ligase (ADP-forming) | 1-Aminopropan-2-ol + ATP + Adenosylcobyric acid => ADP + Phosphate + H+ + Adenosyl cobinamide | cytosol | 6.3.1.10 | QXQ24066.1 | -
rxn03536_c0: Adenosyl cobinamide kinase | Adenosyl cobinamide + ATP => ADP + H+ + Adenosyl cobinamide phosphate | cytosol | 2.7.1.156 | QXQ24305.1 | -
rxn04413_c0: rxn04413 | GTP + Adenosyl cobinamide => GDP + H+ + Adenosyl cobinamide phosphate | cytosol | 2.7.1.156 | QXQ24305.1 | -
rxn00029_c0: 5-aminolevulinate hydro-lyase (adding 5-aminolevulinate and cyclizing; porphobilinogen-forming) | 2 5-Aminolevulinate => 2 H2O + H+ + Porphobilinogen | cytosol | 4.2.1.24 | QXQ25385.1 | -
rxn00060_c0: porphobilinogen:(4-[2-carboxyethyl]-3-[carboxymethyl]pyrrol-2-yl)methyltransferase (hydrolysing) | 4 Porphobilinogen + H2O => Hydroxymethylbilane + 4 NH3 | cytosol | 2.5.1.61, 4.3.1.8 | QXQ25387.1 | -
rxn02264_c0: Hydroxymethylbilane hydro-lyase(cyclizing) | Hydroxymethylbilane <=> UroporphyrinogenIII + H2O | cytosol | 4.2.1.75 | QXQ25386.1 or QXQ26904.1 | -
rxn02288_c0: Uroporphyrinogen-III carboxy-lyase | 4 H+ + UroporphyrinogenIII => CoproporphyrinogenIII + 4 CO2 | cytosol | 4.1.1.37 | QXQ27899.1 | -
rxn04704_c0: coproporphyrinogen-III:S-adenosyl-L-methionine oxidoreductase(decarboxylating) | 2 S-Adenosyl-L-methionine + CoproporphyrinogenIII => 2 CO2 + 2 L-Methionine + ProtoporphyrinogenIX + 2 5'-Deoxyadenosine | cytosol | 1.3.98.3, 1.3.99.22 | - | -
rxn02304_c0: Protoporphyrinogen-IX:oxygen oxidoreductase | 2 ProtoporphyrinogenIX + 3 O2 => 2 Protoporphyrin + 6 H2O | cytosol | 1.3.3.4 | QXQ27902.1 | -
rxn20627_c0: protoporphyrinogen oxidase | 3 O2 + ProtoporphyrinogenIX <=> 3 H2O2 + Protoporphyrin | cytosol | 1.3.3.4 | QXQ27902.1 | -
rxn00224_c0: protoheme ferro-lyase (protoporphyrin-forming) | Protoporphyrin + Fe2+ => Heme + 2 H+ | cytosol | 4.99.1.1 | - | -
rxn05120_c0: protoheme IX farnesyltransferase | Heme + H2O + Farnesyldiphosphate => hemeO + PPi + H+ | cytosol | 2.5.1.- | QXQ24106.1 | -
rxn02774_c0: S-Adenosyl-L-methionine:uroporphyrin-III C-methyltransferase | NAD + Precorrin 2 <=> Sirohydrochlorin + NADH + 2 H+ | cytosol | 1.3.1.76 | QXQ23767.1 | -
rxn02056_c0: S-Adenosyl-L-methionine:uroporphyrin-III C-methyltransferase | Siroheme + 2 H+ <=> Sirohydrochlorin + Fe2+ | cytosol | 4.99.1.4 | QXQ23767.1 or QXQ27934.1 | -
rxn00056_c0: Fe(II):oxygen oxidoreductase | 4 Fe2+ + O2 + 4 H+ => 4 fe3 + 2 H2O | cytosol | 1.16.3.1 | QXQ24256.1 | -
rxn04385_c0: L-threonine-O-3-phosphate carboxy-lyase | L-Threonine phosphate + H+ => CO2 + (R)-1-Aminopropan-2-yl phosphate | cytosol | 4.1.1.81 | QXQ24072.1 | -
rxn07586_c0: cobalt-precorrin 5A acylhydrolase | Cobalt-precorrin 5 + H2O <=> Cobalt-precorrin 5B + Acetaldehyde | cytosol | 3.7.1.12 | QXQ24071.1 | -
rxn03491_c0: S-Adenosyl-L-methionine:1-precorrin-6Y C5,15-methyltransferase (C-12-decarboxylating) | Precorrin 6B + 2 S-Adenosyl-L-methionine => Precorrin 8 + CO2 + 2 S-Adenosyl-homocysteine + 2 H+ | cytosol | 2.1.1.132 | QXQ24339.1 | -
rxn03512_c0: Precorrin 8X 11,12-methylmutase | 3 H+ + Precorrin 8 <=> Hydrogenobyrinate | cytosol | 5.4.1.2, 5.4.99.61 | QXQ24343.1 | -
rxn03542_c0: hydrogenobyrinic-acid-a,c-diamide:cobalt cobalt-ligase (ADP-forming) | Co2+ + Hydrogenobyrinate diamide + H2O + ATP => Cob(II)yrinate diamide + ADP + Phosphate + 2 H+ | cytosol | 6.6.1.2 | QXQ24345.1 | -
rxn05029_c0: ATP:cobinamide Cobeta-adenosyltransferase | Cobinamide + ATP + H+ => Triphosphate + Adenosyl cobinamide | cytosol | 2.5.1.17 | QXQ27250.1 or QXQ24069.1 or QXQ24069.1 | -
rxn01084_c0: ATP:cob(I)alamin Co-beta-adenosyltransferase | ATP + Cbl => Calomide + Triphosphate | cytosol | 2.5.1.17 | QXQ27250.1 or QXQ24069.1 | -
rxn06979_c0: cobyrinate:L-glutamine amido-ligase (ADP-forming) | Cobyrinate + 2 H2O + 2 ATP + 2 L-Glutamine => 2 ADP + 2 Phosphate + 2 L-Glutamate + 2 H+ + Cob(II)yrinate diamide | cytosol | 6.3.5.11 | QXQ24070.1 | -
rxn02897_c0: Nicotinate-nucleotide:dimethylbenzimidazole phospho-D-ribosyltransferase | Dimethylbenzimidazole + Nicotinate ribonucleotide <=> alpha-Ribazole 5'-phosphate + H+ + Niacin | cytosol | 2.4.2.21 | QXQ24307.1 or QXQ23768.1 | -
rxn03150_c0: alpha-ribazole 5-phosphate phosphatase | H2O + alpha-Ribazole 5'-phosphate => Phosphate + alpha-Ribazole | cytosol | 3.1.3.73 | - | -